Transport, periplasmatic in Escherichia coli MP021017 1 (part 1 of 6)
Subsystem of AGORA2 Escherichia coli MP021017 1, a genome-scale metabolic model of Escherichia coli MP021017 1, version 2.01. It holds 1152 reactions.

- 1,5-Diaminopentane [extracellular space] ⇌ 1,5-Diaminopentane [periplasm]. 1,5-Diaminopentane diffusion extracellular to periplasm, no gene assigned.
- 1,5-Diaminopentane [cytosol] + proton [periplasm] + L-lysine [periplasm] ⇌ 1,5-Diaminopentane [periplasm] + proton [cytosol] + L-lysine [cytosol]. Lysine/Cadaverine antiporter, periplasmatic, no gene assigned.
- proton [periplasm] + L-lysine [periplasm] ⇌ proton [cytosol] + L-lysine [cytosol]. L-lysine reversible transport via proton symport, periplasmatic, no gene assigned.
- proton [periplasm] + L-lysine [cytosol] → proton [cytosol] + L-lysine [periplasm]. L-lysine transport out via proton antiport (cytoplasm to extracellular), periplasmatic, no gene assigned.
- L-lysine [extracellular space] ⇌ L-lysine [periplasm]. L-lysine diffusion extracellular to periplasm, no gene assigned.
- 1,5-Diaminopentane [cytosol] → 1,5-Diaminopentane [periplasm]. 1,5-Diaminopentane (cadaverine) export, periplasmatic, no gene assigned.
- 1-hydroxy S-ibuprofen-glucuronide [extracellular space] ⇌ 1-hydroxy S-ibuprofen-glucuronide [periplasm]. 1-hydroxy S-ibuprofen-glucuronide diffusion extracellular to periplasm, no gene assigned.
- 1-hydroxy S-ibuprofen-glucuronide [periplasm] + proton [periplasm] → 1-hydroxy S-ibuprofen-glucuronide [cytosol] + proton [cytosol]. Glucuronate transport in via proton symport (in),1-hydroxy S-ibuprofen-glucuronide, periplasmatic, no gene assigned.
- 1-hydroxy S-ibuprofen [cytosol] → 1-hydroxy S-ibuprofen [periplasm]. beta-glucuronidase reaction product export,1-hydroxy S-ibuprofen, periplasmatic, no gene assigned.
- 1-hydroxy S-ibuprofen [extracellular space] ⇌ 1-hydroxy S-ibuprofen [periplasm]. 1-hydroxy S-ibuprofen diffusion extracellular to periplasm, no gene assigned.
- 1-OH-midazolam-glucuronide [extracellular space] ⇌ 1-OH-midazolam-glucuronide [periplasm]. 1-OH-midazolam-glucuronide diffusion extracellular to periplasm, no gene assigned.
- 1-OH-midazolam-glucuronide [periplasm] + proton [periplasm] → 1-OH-midazolam-glucuronide [cytosol] + proton [cytosol]. Glucuronate transport in via proton symport 1-OH-midazolam-glucuronide, periplasmatic, no gene assigned.
- 1-OH-midazolam [cytosol] → 1-OH-midazolam [periplasm]. beta-glucuronidase reaction product export 1-OH-midazolam, periplasmatic, no gene assigned.
- 1-OH-midazolam [extracellular space] ⇌ 1-OH-midazolam [periplasm]. 1-OH-midazolam diffusion extracellular to periplasm, no gene assigned.
- 2-Dehydro-3-deoxy-D-gluconate [extracellular space] ⇌ 2-Dehydro-3-deoxy-D-gluconate [periplasm]. 2-Dehydro-3-deoxy-D-gluconate diffusion extracellular to periplasm, no gene assigned.
- 2-Dehydro-3-deoxy-D-gluconate [periplasm] + proton [periplasm] ⇌ 2-Dehydro-3-deoxy-D-gluconate [cytosol] + proton [cytosol]. 2-dehydro-3-deoxy-D-gluconate transport via proton symport, reversible, periplasmatic, no gene assigned.
- 2-Demethylmenaquinone 8 [extracellular space] ⇌ 2-Demethylmenaquinone 8 [periplasm]. 2-Demethylmenaquinone 8 diffusion extracellular to periplasm, no gene assigned.
- 2-Demethylmenaquinone 8 [periplasm] + ATP [cytosol] + Water [cytosol] → 2-Demethylmenaquinone 8 [cytosol] + ADP [cytosol] + proton [cytosol] + hydrogenphosphate [cytosol]. 2-Demethylmenaquinone 8 uptake via ABC transporter, periplasmatic, no gene assigned.
- 2-hydroxy-atorvastatin-acyl-glucuronide [extracellular space] ⇌ 2-hydroxy-atorvastatin-acyl-glucuronide [periplasm]. 2-hydroxy-atorvastatin-acyl-glucuronide diffusion extracellular to periplasm, no gene assigned.
- 2-hydroxy-atorvastatin-acyl-glucuronide [periplasm] + proton [periplasm] → 2-hydroxy-atorvastatin-acyl-glucuronide [cytosol] + proton [cytosol]. Glucuronate transport in via proton symport 2-hydroxy-atorvastatin-acyl-glucuronide, periplasmatic, no gene assigned.
- 2-hydroxy-atorvastatin-acid / ortho-hydroxy-atorvastatin acid [cytosol] → 2-hydroxy-atorvastatin-acid / ortho-hydroxy-atorvastatin acid [periplasm]. beta-glucuronidase reaction product export 2-hydroxy-atorvastatin-acid / ortho-hydroxy-atorvastatin acid, periplasmatic, no gene assigned.
- 2-hydroxy-atorvastatin-acid / ortho-hydroxy-atorvastatin acid [extracellular space] ⇌ 2-hydroxy-atorvastatin-acid / ortho-hydroxy-atorvastatin acid [periplasm]. 2-hydroxy-atorvastatin-acid / ortho-hydroxy-atorvastatin acid diffusion extracellular to periplasm, no gene assigned.
- 2-hydroxy-atorvastatin-lactone-glucuronide [extracellular space] ⇌ 2-hydroxy-atorvastatin-lactone-glucuronide [periplasm]. 2-hydroxy-atorvastatin-lactone-glucuronide diffusion extracellular to periplasm, no gene assigned.
- 2-hydroxy-atorvastatin-lactone-glucuronide [periplasm] + proton [periplasm] → 2-hydroxy-atorvastatin-lactone-glucuronide [cytosol] + proton [cytosol]. Glucuronate transport in via proton symport 2-hydroxy-atorvastatin-lactone-glucuronide, periplasmatic, no gene assigned.
- 2-hydroxy-atorvastatin-lactone / ortho-hydroxy-atorvastatin lactone [cytosol] → 2-hydroxy-atorvastatin-lactone / ortho-hydroxy-atorvastatin lactone [periplasm]. beta-glucuronidase reaction product export 2-hydroxy-atorvastatin-lactone / ortho-hydroxy-atorvastatin lactone, periplasmatic, no gene assigned.
- 2-hydroxy-atorvastatin-lactone / ortho-hydroxy-atorvastatin lactone [extracellular space] ⇌ 2-hydroxy-atorvastatin-lactone / ortho-hydroxy-atorvastatin lactone [periplasm]. 2-hydroxy-atorvastatin-lactone / ortho-hydroxy-atorvastatin lactone diffusion extracellular to periplasm, no gene assigned.
- 2-hydroxy S-ibuprofen-glucuronide [extracellular space] ⇌ 2-hydroxy S-ibuprofen-glucuronide [periplasm]. 2-hydroxy S-ibuprofen-glucuronide diffusion extracellular to periplasm, no gene assigned.
- 2-hydroxy S-ibuprofen-glucuronide [periplasm] + proton [periplasm] → 2-hydroxy S-ibuprofen-glucuronide [cytosol] + proton [cytosol]. Glucuronate transport in via proton symport (in),2-hydroxy S-ibuprofen-glucuronide, periplasmatic, no gene assigned.
- 2-hydroxy-S-ibuprofen [cytosol] → 2-hydroxy-S-ibuprofen [periplasm]. beta-glucuronidase reaction product export,2-hydroxy-S-ibuprofen, periplasmatic, no gene assigned.
- 2-hydroxy-S-ibuprofen [extracellular space] ⇌ 2-hydroxy-S-ibuprofen [periplasm]. 2-hydroxy-S-ibuprofen diffusion extracellular to periplasm, no gene assigned.
- 2-Hydroxyphenylacetate [extracellular space] ⇌ 2-Hydroxyphenylacetate [periplasm]. 2-Hydroxyphenylacetate diffusion extracellular to periplasm, no gene assigned.
- 2-Hydroxyphenylacetate [periplasm] + proton [periplasm] ⇌ 2-Hydroxyphenylacetate [cytosol] + proton [cytosol]. 2-Hydroxyphenylacetate transport in via proton symport reversible, periplasmatic, no gene assigned.
- 2-Oxobutanoate [extracellular space] ⇌ 2-Oxobutanoate [periplasm]. 2-Oxobutanoate diffusion extracellular to periplasm, no gene assigned.
- 2-Oxobutanoate [periplasm] + proton [periplasm] ⇌ 2-Oxobutanoate [cytosol] + proton [cytosol]. 2-Oxobutanoate transport via proton symport, reversible, periplasmatic, no gene assigned.
- 2-Hydroxy Carbamazepine Glucuronide [extracellular space] ⇌ 2-Hydroxy Carbamazepine Glucuronide [periplasm]. 2-Hydroxy Carbamazepine Glucuronide diffusion extracellular to periplasm, no gene assigned.
- 2-Hydroxy Carbamazepine Glucuronide [periplasm] + proton [periplasm] → 2-Hydroxy Carbamazepine Glucuronide [cytosol] + proton [cytosol]. Glucuronate transport in via proton symport 2-Hydroxy Carbamazepine Glucuronide, periplasmatic, no gene assigned.
- 2-Hydroxycarbamazepine [cytosol] → 2-Hydroxycarbamazepine [periplasm]. beta-glucuronidase reaction product export 2-Hydroxycarbamazepine, periplasmatic, no gene assigned.
- 2-Hydroxycarbamazepine [extracellular space] ⇌ 2-Hydroxycarbamazepine [periplasm]. 2-Hydroxycarbamazepine diffusion extracellular to periplasm, no gene assigned.
- 2-Hydroxymetronidazole Glucuronide [extracellular space] ⇌ 2-Hydroxymetronidazole Glucuronide [periplasm]. 2-Hydroxymetronidazole Glucuronide diffusion extracellular to periplasm, no gene assigned.
- 2-Hydroxymetronidazole Glucuronide [periplasm] + proton [periplasm] → 2-Hydroxymetronidazole Glucuronide [cytosol] + proton [cytosol]. Glucuronate transport in via proton symport 2-Hydroxymetronidazole Glucuronide, periplasmatic, no gene assigned.
- 2-Hydroxymetronidazole [cytosol] → 2-Hydroxymetronidazole [periplasm]. beta-glucuronidase reaction product export 2-Hydroxymetronidazole, periplasmatic, no gene assigned.
- 2-Hydroxymetronidazole [extracellular space] ⇌ 2-Hydroxymetronidazole [periplasm]. 2-Hydroxymetronidazole diffusion extracellular to periplasm, no gene assigned.
- (3,4-dihydroxyphenyl)acetate [extracellular space] ⇌ (3,4-dihydroxyphenyl)acetate [periplasm]. (3,4-dihydroxyphenyl)acetate diffusion extracellular to periplasm, no gene assigned.
- (3,4-dihydroxyphenyl)acetate [periplasm] + proton [periplasm] ⇌ (3,4-dihydroxyphenyl)acetate [cytosol] + proton [cytosol]. (3,4-dihydroxyphenyl)acetate transport in via proton symport reversible, periplasmatic, no gene assigned.
- L-dopa [extracellular space] ⇌ L-dopa [periplasm]. L-dopa diffusion extracellular to periplasm, no gene assigned.
- L-dopa [periplasm] + Dopamine [cytosol] ⇌ L-dopa [cytosol] + Dopamine [periplasm]. L-Dopa/Dopamine antiport, periplasmatic, no gene assigned.
- Dopamine [extracellular space] ⇌ Dopamine [periplasm]. Dopamine diffusion extracellular to periplasm, no gene assigned.
- 3-hydroxy S-ibuprofen-glucuronide [extracellular space] ⇌ 3-hydroxy S-ibuprofen-glucuronide [periplasm]. 3-hydroxy S-ibuprofen-glucuronide diffusion extracellular to periplasm, no gene assigned.
- 3-hydroxy S-ibuprofen-glucuronide [periplasm] + proton [periplasm] → 3-hydroxy S-ibuprofen-glucuronide [cytosol] + proton [cytosol]. Glucuronate transport in via proton symport (in),3-hydroxy S-ibuprofen-glucuronide, periplasmatic, no gene assigned.
- 3-hydroxy S-ibuprofen [cytosol] → 3-hydroxy S-ibuprofen [periplasm]. beta-glucuronidase reaction product export,3-hydroxy S-ibuprofen, periplasmatic, no gene assigned.
- 3-hydroxy S-ibuprofen [extracellular space] ⇌ 3-hydroxy S-ibuprofen [periplasm]. 3-hydroxy S-ibuprofen diffusion extracellular to periplasm, no gene assigned.
- 3-Hydroxyphenylacetate [extracellular space] ⇌ 3-Hydroxyphenylacetate [periplasm]. 3-Hydroxyphenylacetate diffusion extracellular to periplasm, no gene assigned.
- 3-Hydroxyphenylacetate [periplasm] + proton [periplasm] ⇌ 3-Hydroxyphenylacetate [cytosol] + proton [cytosol]. 3-Hydroxyphenylacetate transport in via proton symport reversible, periplasmatic, no gene assigned.
- 3-methoxy-acetaminophen [cytosol] → 3-methoxy-acetaminophen [periplasm]. beta-glucuronidase reaction product export 3-methoxy-acetaminophen, periplasmatic, no gene assigned.
- 3-methoxy-acetaminophen [extracellular space] ⇌ 3-methoxy-acetaminophen [periplasm]. 3-methoxy-acetaminophen diffusion extracellular to periplasm, no gene assigned.
- 3-Hydroxy Carbamazepine Glucuronide [extracellular space] ⇌ 3-Hydroxy Carbamazepine Glucuronide [periplasm]. 3-Hydroxy Carbamazepine Glucuronide diffusion extracellular to periplasm, no gene assigned.
- 3-Hydroxy Carbamazepine Glucuronide [periplasm] + proton [periplasm] → 3-Hydroxy Carbamazepine Glucuronide [cytosol] + proton [cytosol]. Glucuronate transport in via proton symport 3-Hydroxy Carbamazepine Glucuronide, periplasmatic, no gene assigned.
- 3-Hydroxycarbamazepine [cytosol] → 3-Hydroxycarbamazepine [periplasm]. beta-glucuronidase reaction product export 3-Hydroxycarbamazepine, periplasmatic, no gene assigned.
- 3-Hydroxycarbamazepine [extracellular space] ⇌ 3-Hydroxycarbamazepine [periplasm]. 3-Hydroxycarbamazepine diffusion extracellular to periplasm, no gene assigned.
- 3-Hydroxydesloratadine Glucuronide [extracellular space] ⇌ 3-Hydroxydesloratadine Glucuronide [periplasm]. 3-Hydroxydesloratadine Glucuronide diffusion extracellular to periplasm, no gene assigned.
- 3-Hydroxydesloratadine Glucuronide [periplasm] + proton [periplasm] → 3-Hydroxydesloratadine Glucuronide [cytosol] + proton [cytosol]. Glucuronate transport in via proton symport 3-Hydroxydesloratadine Glucuronide, periplasmatic, no gene assigned.
- 3-Hydroxydesloratadine [cytosol] → 3-Hydroxydesloratadine [periplasm]. beta-glucuronidase reaction product export 3-Hydroxydesloratadine, periplasmatic, no gene assigned.
- 3-Hydroxydesloratadine [extracellular space] ⇌ 3-Hydroxydesloratadine [periplasm]. 3-Hydroxydesloratadine diffusion extracellular to periplasm, no gene assigned.
- 3-Hydroxy N-Desethylamiodarone Glucuronide (3-Hydroxy_MDEA_Glc) (M15) [extracellular space] ⇌ 3-Hydroxy N-Desethylamiodarone Glucuronide (3-Hydroxy_MDEA_Glc) (M15) [periplasm]. 3-Hydroxy N-Desethylamiodarone Glucuronide (3-Hydroxy_MDEA_Glc) (M15) diffusion extracellular to periplasm, no gene assigned.
- 3-Hydroxy N-Desethylamiodarone Glucuronide (3-Hydroxy_MDEA_Glc) (M15) [periplasm] + proton [periplasm] → 3-Hydroxy N-Desethylamiodarone Glucuronide (3-Hydroxy_MDEA_Glc) (M15) [cytosol] + proton [cytosol]. Glucuronate transport in via proton symport 3-Hydroxy N-Desethylamiodarone Glucuronide (3-Hydroxy_MDEA_Glc) (M15), periplasmatic, no gene assigned.
- 3-Hydroxy N-Desethylamiodarone (3-Hydroxy_MDEA) (M8) [cytosol] → 3-Hydroxy N-Desethylamiodarone (3-Hydroxy_MDEA) (M8) [periplasm]. beta-glucuronidase reaction product export 3-Hydroxy N-Desethylamiodarone (3-Hydroxy_MDEA) (M8), periplasmatic, no gene assigned.
- 3-Hydroxy N-Desethylamiodarone (3-Hydroxy_MDEA) (M8) [extracellular space] ⇌ 3-Hydroxy N-Desethylamiodarone (3-Hydroxy_MDEA) (M8) [periplasm]. 3-Hydroxy N-Desethylamiodarone (3-Hydroxy_MDEA) (M8) diffusion extracellular to periplasm, no gene assigned.
- 3-Hydroxymorphinan O-Glucuronide [extracellular space] ⇌ 3-Hydroxymorphinan O-Glucuronide [periplasm]. 3-Hydroxymorphinan O-Glucuronide diffusion extracellular to periplasm, no gene assigned.
- 3-Hydroxymorphinan O-Glucuronide [periplasm] + proton [periplasm] → 3-Hydroxymorphinan O-Glucuronide [cytosol] + proton [cytosol]. Glucuronate transport in via proton symport 3-Hydroxymorphinan O-Glucuronide, periplasmatic, no gene assigned.
- 3-Hydroxymorphinan [cytosol] → 3-Hydroxymorphinan [periplasm]. beta-glucuronidase reaction product export 3-Hydroxymorphinan, periplasmatic, no gene assigned.
- 3-Hydroxymorphinan [extracellular space] ⇌ 3-Hydroxymorphinan [periplasm]. 3-Hydroxymorphinan diffusion extracellular to periplasm, no gene assigned.
- 4-Aminobutanoate [extracellular space] ⇌ 4-Aminobutanoate [periplasm]. 4-Aminobutanoate diffusion extracellular to periplasm, no gene assigned.
- 4-Aminobutanoate [periplasm] + proton [periplasm] → 4-Aminobutanoate [cytosol] + proton [cytosol]. 4-aminobutyrate reversible transport in via proton symport, irreversible, periplasmatic, no gene assigned.
- 4-Aminobutanoate [cytosol] + L-glutamate [periplasm] ⇌ 4-Aminobutanoate [periplasm] + L-glutamate [cytosol]. 4-aminobutyrate/glutamate antiport, periplasmatic, no gene assigned.
- 4-Aminobenzoate [extracellular space] ⇌ 4-Aminobenzoate [periplasm]. 4-Aminobenzoate diffusion extracellular to periplasm, no gene assigned.
- 4-Aminobenzoate [periplasm] + proton [periplasm] → 4-Aminobenzoate [cytosol] + proton [cytosol]. 4-aminobenzoic acid transport via proton symport, periplasmatic, no gene assigned.
- 4-Dehydroxytempol 1-O-Glucuronide [extracellular space] ⇌ 4-Dehydroxytempol 1-O-Glucuronide [periplasm]. 4-Dehydroxytempol 1-O-Glucuronide diffusion extracellular to periplasm, no gene assigned.
- 4-Dehydroxytempol 1-O-Glucuronide [periplasm] + proton [periplasm] → 4-Dehydroxytempol 1-O-Glucuronide [cytosol] + proton [cytosol]. Glucuronate transport in via proton symport 4-Dehydroxytempol 1-O-Glucuronide, periplasmatic, no gene assigned.
- 4-Dehydroxytempol [cytosol] → 4-Dehydroxytempol [periplasm]. beta-glucuronidase reaction product export 4-Dehydroxytempol, periplasmatic, no gene assigned.
- 4-Dehydroxytempol [extracellular space] ⇌ 4-Dehydroxytempol [periplasm]. 4-Dehydroxytempol diffusion extracellular to periplasm, no gene assigned.
- 4-OH-midazolam-glucuronide [extracellular space] ⇌ 4-OH-midazolam-glucuronide [periplasm]. 4-OH-midazolam-glucuronide diffusion extracellular to periplasm, no gene assigned.
- 4-OH-midazolam-glucuronide [periplasm] + proton [periplasm] → 4-OH-midazolam-glucuronide [cytosol] + proton [cytosol]. Glucuronate transport in via proton symport 4-OH-midazolam-glucuronide, periplasmatic, no gene assigned.
- 4-OH-midazolam [cytosol] → 4-OH-midazolam [periplasm]. beta-glucuronidase reaction product export 4-OH-midazolam, periplasmatic, no gene assigned.
- 4-OH-midazolam [extracellular space] ⇌ 4-OH-midazolam [periplasm]. 4-OH-midazolam diffusion extracellular to periplasm, no gene assigned.
- 4-Hydroxydiclofenac Glucuronide [extracellular space] ⇌ 4-Hydroxydiclofenac Glucuronide [periplasm]. 4-Hydroxydiclofenac Glucuronide diffusion extracellular to periplasm, no gene assigned.
- 4-Hydroxydiclofenac Glucuronide [periplasm] + proton [periplasm] → 4-Hydroxydiclofenac Glucuronide [cytosol] + proton [cytosol]. Glucuronate transport in via proton symport 4-Hydroxydiclofenac Glucuronide, periplasmatic, no gene assigned.
- 4-Hydroxydiclofenac [cytosol] → 4-Hydroxydiclofenac [periplasm]. beta-glucuronidase reaction product export 4-Hydroxydiclofenac, periplasmatic, no gene assigned.
- 4-Hydroxydiclofenac [extracellular space] ⇌ 4-Hydroxydiclofenac [periplasm]. 4-Hydroxydiclofenac diffusion extracellular to periplasm, no gene assigned.
- 4-Hydroxybenzyl Ketoprofen Glucuronide [extracellular space] ⇌ 4-Hydroxybenzyl Ketoprofen Glucuronide [periplasm]. 4-Hydroxybenzyl Ketoprofen Glucuronide diffusion extracellular to periplasm, no gene assigned.
- 4-Hydroxybenzyl Ketoprofen Glucuronide [periplasm] + proton [periplasm] → 4-Hydroxybenzyl Ketoprofen Glucuronide [cytosol] + proton [cytosol]. Glucuronate transport in via proton symport 4-Hydroxybenzyl Ketoprofen Glucuronide, periplasmatic, no gene assigned.
- 4-Hydroxybenzyl Ketoprofen [cytosol] → 4-Hydroxybenzyl Ketoprofen [periplasm]. beta-glucuronidase reaction product export 4-Hydroxybenzyl Ketoprofen, periplasmatic, no gene assigned.
- 4-Hydroxybenzyl Ketoprofen [extracellular space] ⇌ 4-Hydroxybenzyl Ketoprofen [periplasm]. 4-Hydroxybenzyl Ketoprofen diffusion extracellular to periplasm, no gene assigned.
- 4-Hydroxy Levamisole Glucuronide [extracellular space] ⇌ 4-Hydroxy Levamisole Glucuronide [periplasm]. 4-Hydroxy Levamisole Glucuronide diffusion extracellular to periplasm, no gene assigned.
- 4-Hydroxy Levamisole Glucuronide [periplasm] + proton [periplasm] → 4-Hydroxy Levamisole Glucuronide [cytosol] + proton [cytosol]. Glucuronate transport in via proton symport 4-Hydroxy Levamisole Glucuronide, periplasmatic, no gene assigned.
- 4-Hydroxy Levamisole (M1) [cytosol] → 4-Hydroxy Levamisole (M1) [periplasm]. beta-glucuronidase reaction product export 4-Hydroxy Levamisole (M1), periplasmatic, no gene assigned.
- 4-Hydroxy Levamisole (M1) [extracellular space] ⇌ 4-Hydroxy Levamisole (M1) [periplasm]. 4-Hydroxy Levamisole (M1) diffusion extracellular to periplasm, no gene assigned.
- 4-Hydroxymethamphetamine Glucuronide [extracellular space] ⇌ 4-Hydroxymethamphetamine Glucuronide [periplasm]. 4-Hydroxymethamphetamine Glucuronide diffusion extracellular to periplasm, no gene assigned.
- 4-Hydroxymethamphetamine Glucuronide [periplasm] + proton [periplasm] → 4-Hydroxymethamphetamine Glucuronide [cytosol] + proton [cytosol]. Glucuronate transport in via proton symport 4-Hydroxymethamphetamine Glucuronide, periplasmatic, no gene assigned.
- 4-Hydroxymethamphetamine [cytosol] → 4-Hydroxymethamphetamine [periplasm]. beta-glucuronidase reaction product export 4-Hydroxymethamphetamine, periplasmatic, no gene assigned.
- 4-Hydroxymethamphetamine [extracellular space] ⇌ 4-Hydroxymethamphetamine [periplasm]. 4-Hydroxymethamphetamine diffusion extracellular to periplasm, no gene assigned.
- 4-Hydroxypropranolol Glucuronide [extracellular space] ⇌ 4-Hydroxypropranolol Glucuronide [periplasm]. 4-Hydroxypropranolol Glucuronide diffusion extracellular to periplasm, no gene assigned.
- 4-Hydroxypropranolol Glucuronide [periplasm] + proton [periplasm] → 4-Hydroxypropranolol Glucuronide [cytosol] + proton [cytosol]. Glucuronate transport in via proton symport 4-Hydroxypropranolol Glucuronide, periplasmatic, no gene assigned.
- 4-Hydroxypropanolol [cytosol] → 4-Hydroxypropanolol [periplasm]. beta-glucuronidase reaction product export 4-Hydroxypropanolol, periplasmatic, no gene assigned.
- 4-Hydroxypropanolol [extracellular space] ⇌ 4-Hydroxypropanolol [periplasm]. 4-Hydroxypropanolol diffusion extracellular to periplasm, no gene assigned.
- 4-Hydroxy Triazolam Glucuronide [extracellular space] ⇌ 4-Hydroxy Triazolam Glucuronide [periplasm]. 4-Hydroxy Triazolam Glucuronide diffusion extracellular to periplasm, no gene assigned.
- 4-Hydroxy Triazolam Glucuronide [periplasm] + proton [periplasm] → 4-Hydroxy Triazolam Glucuronide [cytosol] + proton [cytosol]. Glucuronate transport in via proton symport 4-Hydroxy Triazolam Glucuronide, periplasmatic, no gene assigned.
- 4-Hydroxytriazolam [cytosol] → 4-Hydroxytriazolam [periplasm]. beta-glucuronidase reaction product export 4-Hydroxytriazolam, periplasmatic, no gene assigned.
- 4-Hydroxytriazolam [extracellular space] ⇌ 4-Hydroxytriazolam [periplasm]. 4-Hydroxytriazolam diffusion extracellular to periplasm, no gene assigned.
- 4-Hydroxyvoriconazole Glucuronide [extracellular space] ⇌ 4-Hydroxyvoriconazole Glucuronide [periplasm]. 4-Hydroxyvoriconazole Glucuronide diffusion extracellular to periplasm, no gene assigned.
- 4-Hydroxyvoriconazole Glucuronide [periplasm] + proton [periplasm] → 4-Hydroxyvoriconazole Glucuronide [cytosol] + proton [cytosol]. Glucuronate transport in via proton symport 4-Hydroxyvoriconazole Glucuronide, periplasmatic, no gene assigned.
- 4-Hydroxyvoriconazole [cytosol] → 4-Hydroxyvoriconazole [periplasm]. beta-glucuronidase reaction product export 4-Hydroxyvoriconazole, periplasmatic, no gene assigned.
- 4-Hydroxyvoriconazole [extracellular space] ⇌ 4-Hydroxyvoriconazole [periplasm]. 4-Hydroxyvoriconazole diffusion extracellular to periplasm, no gene assigned.
- 5-Aminosalicylic Acid (Mesalamine) [extracellular space] ⇌ 5-Aminosalicylic Acid (Mesalamine) [periplasm]. 5-aminosalicylic acid (Mesalamine) diffusion extracellular to periplasm, no gene assigned.
- 5-Aminosalicylic Acid (Mesalamine) [periplasm] ⇌ 5-Aminosalicylic Acid (Mesalamine) [cytosol]. 5-aminosalicylic acid permease, periplasmatic, no gene assigned.
- 5-Fluorouracil [extracellular space] ⇌ 5-Fluorouracil [periplasm]. 5-Fluorouracil diffusion extracellular to periplasm, no gene assigned.
- 5-Fluorouracil [periplasm] ⇌ 5-Fluorouracil [cytosol]. 5-Fluorouracil transport via Faciliated Diffusion, periplasmatic, no gene assigned.
- 5-Methyltetrahydrofolate [extracellular space] ⇌ 5-Methyltetrahydrofolate [periplasm]. 5-Methyltetrahydrofolate diffusion extracellular to periplasm, no gene assigned.
- 5-hydroxy-fluvastatin-glucuronide [extracellular space] ⇌ 5-hydroxy-fluvastatin-glucuronide [periplasm]. 5-hydroxy-fluvastatin-glucuronide diffusion extracellular to periplasm, no gene assigned.
- 5-hydroxy-fluvastatin-glucuronide [periplasm] + proton [periplasm] → 5-hydroxy-fluvastatin-glucuronide [cytosol] + proton [cytosol]. Glucuronate transport in via proton symport 5-hydroxy-fluvastatin-glucuronide, periplasmatic, no gene assigned.
- 5-hydroxy-fluvastatin [cytosol] → 5-hydroxy-fluvastatin [periplasm]. beta-glucuronidase reaction product export 5-hydroxy-fluvastatin, periplasmatic, no gene assigned.
- 5-hydroxy-fluvastatin [extracellular space] ⇌ 5-hydroxy-fluvastatin [periplasm]. 5-hydroxy-fluvastatin diffusion extracellular to periplasm, no gene assigned.
- 5-Hydroxy-Sulfapyridine-O-Glucuronide [extracellular space] ⇌ 5-Hydroxy-Sulfapyridine-O-Glucuronide [periplasm]. 5-Hydroxy-Sulfapyridine-O-Glucuronide diffusion extracellular to periplasm, no gene assigned.
- 5-Hydroxy-Sulfapyridine-O-Glucuronide [periplasm] + proton [periplasm] → 5-Hydroxy-Sulfapyridine-O-Glucuronide [cytosol] + proton [cytosol]. Glucuronate transport in via proton symport 5-Hydroxy-Sulfapyridine-O-Glucuronide, periplasmatic, no gene assigned.
- 5-Hydroxy-Sulfapyridine [cytosol] → 5-Hydroxy-Sulfapyridine [periplasm]. beta-glucuronidase reaction product export 5-Hydroxy-Sulfapyridine, periplasmatic, no gene assigned.
- 5-Hydroxy-Sulfapyridine [extracellular space] ⇌ 5-Hydroxy-Sulfapyridine [periplasm]. 5-Hydroxy-Sulfapyridine diffusion extracellular to periplasm, no gene assigned.
- 6-beta-OH-gliclazide-glucuronide [extracellular space] ⇌ 6-beta-OH-gliclazide-glucuronide [periplasm]. 6-beta-OH-gliclazide-glucuronide diffusion extracellular to periplasm, no gene assigned.
- 6-beta-OH-gliclazide-glucuronide [periplasm] + proton [periplasm] → 6-beta-OH-gliclazide-glucuronide [cytosol] + proton [cytosol]. Glucuronate transport in via proton symport 6-beta-OH-gliclazide-glucuronide, periplasmatic, no gene assigned.
- 6-beta-OH-gliclazide [cytosol] → 6-beta-OH-gliclazide [periplasm]. beta-glucuronidase reaction product export 6-beta-OH-gliclazide, periplasmatic, no gene assigned.
- 6-beta-OH-gliclazide [extracellular space] ⇌ 6-beta-OH-gliclazide [periplasm]. 6-beta-OH-gliclazide diffusion extracellular to periplasm, no gene assigned.
- 6-hydroxy-fluvastatin-glucuronide [extracellular space] ⇌ 6-hydroxy-fluvastatin-glucuronide [periplasm]. 6-hydroxy-fluvastatin-glucuronide diffusion extracellular to periplasm, no gene assigned.
- 6-hydroxy-fluvastatin-glucuronide [periplasm] + proton [periplasm] → 6-hydroxy-fluvastatin-glucuronide [cytosol] + proton [cytosol]. Glucuronate transport in via proton symport 6-hydroxy-fluvastatin-glucuronide, periplasmatic, no gene assigned.
- 6-hydroxy-fluvastatin [cytosol] → 6-hydroxy-fluvastatin [periplasm]. beta-glucuronidase reaction product export 6-hydroxy-fluvastatin, periplasmatic, no gene assigned.
- 6-hydroxy-fluvastatin [extracellular space] ⇌ 6-hydroxy-fluvastatin [periplasm]. 6-hydroxy-fluvastatin diffusion extracellular to periplasm, no gene assigned.
- 7-Aminoclonazepam [extracellular space] ⇌ 7-Aminoclonazepam [periplasm]. 7-Aminoclonazepam diffusion extracellular to periplasm, no gene assigned.
- 7-beta-OH-gliclazide-glucuronide [extracellular space] ⇌ 7-beta-OH-gliclazide-glucuronide [periplasm]. 7-beta-OH-gliclazide-glucuronide diffusion extracellular to periplasm, no gene assigned.
- 7-beta-OH-gliclazide-glucuronide [periplasm] + proton [periplasm] → 7-beta-OH-gliclazide-glucuronide [cytosol] + proton [cytosol]. Glucuronate transport in via proton symport (in),7-beta-OH-gliclazide-glucuronide, periplasmatic, no gene assigned.
- 7-beta-OH-gliclazide [cytosol] → 7-beta-OH-gliclazide [periplasm]. beta-glucuronidase reaction product export,7-beta-OH-gliclazide, periplasmatic, no gene assigned.
- 7-beta-OH-gliclazide [extracellular space] ⇌ 7-beta-OH-gliclazide [periplasm]. 7-beta-OH-gliclazide diffusion extracellular to periplasm, no gene assigned.
- 7-Dehydrochenodeoxycholate [extracellular space] ⇌ 7-Dehydrochenodeoxycholate [periplasm]. 7-Dehydrochenodeoxycholate diffusion extracellular to periplasm, no gene assigned.
- 3alpha,12alpha-Dihydroxy-7-oxo-5beta-cholanate [extracellular space] ⇌ 3alpha,12alpha-Dihydroxy-7-oxo-5beta-cholanate [periplasm]. 3alpha,12alpha-Dihydroxy-7-oxo-5beta-cholanate diffusion extracellular to periplasm, no gene assigned.
- 3alpha,12alpha-Dihydroxy-7-oxo-5beta-cholanate [periplasm] + proton [periplasm] ⇌ 3alpha,12alpha-Dihydroxy-7-oxo-5beta-cholanate [cytosol] + proton [cytosol]. Bile acid transport, 7-Dehydrocholate, periplasmatic, no gene assigned.
- 7-hydroxy-Efavirenz Glucuronide [extracellular space] ⇌ 7-hydroxy-Efavirenz Glucuronide [periplasm]. 7-hydroxy-Efavirenz Glucuronide diffusion extracellular to periplasm, no gene assigned.
- 7-hydroxy-Efavirenz Glucuronide [periplasm] + proton [periplasm] → 7-hydroxy-Efavirenz Glucuronide [cytosol] + proton [cytosol]. Glucuronate transport in via proton symport 7-hydroxy-Efavirenz Glucuronide, periplasmatic, no gene assigned.
- 7-hydroxy-Efavirenz [cytosol] → 7-hydroxy-Efavirenz [periplasm]. beta-glucuronidase reaction product export 7-hydroxy-Efavirenz, periplasmatic, no gene assigned.
- 7-hydroxy-Efavirenz [extracellular space] ⇌ 7-hydroxy-Efavirenz [periplasm]. 7-hydroxy-Efavirenz diffusion extracellular to periplasm, no gene assigned.
- 8,14-Dihydroxyefavirenz Glucuronide [extracellular space] ⇌ 8,14-Dihydroxyefavirenz Glucuronide [periplasm]. 8,14-Dihydroxyefavirenz Glucuronide diffusion extracellular to periplasm, no gene assigned.
- 8,14-Dihydroxyefavirenz Glucuronide [periplasm] + proton [periplasm] → 8,14-Dihydroxyefavirenz Glucuronide [cytosol] + proton [cytosol]. Glucuronate transport in via proton symport 8 14-Dihydroxyefavirenz Glucuronide, periplasmatic, no gene assigned.
- 8,14-Dihydroxyefavirenz [cytosol] → 8,14-Dihydroxyefavirenz [periplasm]. beta-glucuronidase reaction product export 8 14-Dihydroxyefavirenz, periplasmatic, no gene assigned.
- 8,14-Dihydroxyefavirenz [extracellular space] ⇌ 8,14-Dihydroxyefavirenz [periplasm]. 8,14-Dihydroxyefavirenz diffusion extracellular to periplasm, no gene assigned.
- 8-hydroxy-Efavirenz Glucuronide [extracellular space] ⇌ 8-hydroxy-Efavirenz Glucuronide [periplasm]. 8-hydroxy-Efavirenz Glucuronide diffusion extracellular to periplasm, no gene assigned.
- 8-hydroxy-Efavirenz Glucuronide [periplasm] + proton [periplasm] → 8-hydroxy-Efavirenz Glucuronide [cytosol] + proton [cytosol]. Glucuronate transport in via proton symport 8-hydroxy-Efavirenz Glucuronide, periplasmatic, no gene assigned.
- 8-hydroxy-Efavirenz [cytosol] → 8-hydroxy-Efavirenz [periplasm]. beta-glucuronidase reaction product export 8-hydroxy-Efavirenz, periplasmatic, no gene assigned.
- 8-hydroxy-Efavirenz [extracellular space] ⇌ 8-hydroxy-Efavirenz [periplasm]. 8-hydroxy-Efavirenz diffusion extracellular to periplasm, no gene assigned.
- N-Acetyl-5-Aminosalicylic Acid [cytosol] ⇌ N-Acetyl-5-Aminosalicylic Acid [periplasm]. N-Acetyl-5-Aminosalicylic Acid permease, periplasmatic, no gene assigned.
- N-Acetyl-5-Aminosalicylic Acid [extracellular space] ⇌ N-Acetyl-5-Aminosalicylic Acid [periplasm]. N-Acetyl-5-Aminosalicylic Acid diffusion extracellular to periplasm, no gene assigned.
- Acetoacetate [extracellular space] ⇌ Acetoacetate [periplasm]. acetoacetate diffusion extracellular to periplasm, no gene assigned.
- Acetoacetate [periplasm] + proton [periplasm] ⇌ Acetoacetate [cytosol] + proton [cytosol]. Acetoacetate Transport via Proton Symport, periplasmatic, no gene assigned.
- Acetaldehyde [extracellular space] ⇌ Acetaldehyde [periplasm]. acetaldehyde diffusion extracellular to periplasm, no gene assigned.
- Acetaldehyde [periplasm] ⇌ Acetaldehyde [cytosol]. Acetaldehyde Reversible Transport, periplasmatic, no gene assigned.
- N-acetyl-D-glucosamine [extracellular space] ⇌ N-acetyl-D-glucosamine [periplasm]. N-acetyl-D-glucosamine diffusion extracellular to periplasm, no gene assigned.
- N-acetyl-D-glucosamine [periplasm] + Phosphoenolpyruvate [cytosol] → N-acetyl-D-glucosamine 6-phosphate(2-) [cytosol] + Pyruvate [cytosol]. N-Acetyl-D-glucosamine transport via PEP:Pyr PTS, periplasmatic, no gene assigned.
- N-Acetylisoniazid [cytosol] ⇌ N-Acetylisoniazid [periplasm]. N-Acetylisoniazid permease, periplasmatic, no gene assigned.
- N-Acetylisoniazid [extracellular space] ⇌ N-Acetylisoniazid [periplasm]. N-Acetylisoniazid diffusion extracellular to periplasm, no gene assigned.
- Acetaminophen glucuronide [extracellular space] ⇌ Acetaminophen glucuronide [periplasm]. Acetaminophen glucuronide diffusion extracellular to periplasm, no gene assigned.
- Acetaminophen glucuronide [periplasm] + proton [periplasm] → Acetaminophen glucuronide [cytosol] + proton [cytosol]. Glucuronate transport in via proton symport Acetaminophen glucuronide, periplasmatic, no gene assigned.
- Acetaminophen Glucuronide [extracellular space] ⇌ Acetaminophen Glucuronide [periplasm]. Acetaminophen Glucuronide diffusion extracellular to periplasm, no gene assigned.
- Acetaminophen Glucuronide [periplasm] + proton [periplasm] → Acetaminophen Glucuronide [cytosol] + proton [cytosol]. Glucuronate transport in via proton symport Acetaminophen Glucuronide, periplasmatic, no gene assigned.
- acetaminophen/ paracetamol [cytosol] → acetaminophen/ paracetamol [periplasm]. beta-glucuronidase reaction product export Acetaminophen, periplasmatic, no gene assigned.
- acetaminophen/ paracetamol [extracellular space] ⇌ acetaminophen/ paracetamol [periplasm]. acetaminophen/ paracetamol diffusion extracellular to periplasm, no gene assigned.
- Acetyl 4-Aminobenzoylglycine Glucuronide [extracellular space] ⇌ Acetyl 4-Aminobenzoylglycine Glucuronide [periplasm]. Acetyl 4-Aminobenzoylglycine Glucuronide diffusion extracellular to periplasm, no gene assigned.
- Acetyl 4-Aminobenzoylglycine Glucuronide [periplasm] + proton [periplasm] → Acetyl 4-Aminobenzoylglycine Glucuronide [cytosol] + proton [cytosol]. Glucuronate transport in via proton symport Acetyl 4-Aminobenzoylglycine Glucuronide, periplasmatic, no gene assigned.
- Acetyl 4-Aminobenzoylglycine [cytosol] → Acetyl 4-Aminobenzoylglycine [periplasm]. beta-glucuronidase reaction product export Acetyl 4-Aminobenzoylglycine, periplasmatic, no gene assigned.
- Acetyl 4-Aminobenzoylglycine [extracellular space] ⇌ Acetyl 4-Aminobenzoylglycine [periplasm]. Acetyl 4-Aminobenzoylglycine diffusion extracellular to periplasm, no gene assigned.
- Acetate [extracellular space] ⇌ Acetate [periplasm]. acetate diffusion extracellular to periplasm, no gene assigned.
- Acetate [periplasm] ⇌ Acetate [cytosol]. acetate transporter, periplasmatic, no gene assigned.
- Adenosine [extracellular space] ⇌ Adenosine [periplasm]. Adenosine diffusion extracellular to periplasm, no gene assigned.
- Adenosine [periplasm] + proton [periplasm] ⇌ Adenosine [cytosol] + proton [cytosol]. Adenosine Transport Cnt3, periplasmatic, no gene assigned.
- Adenosylcobalamin [extracellular space] ⇌ Adenosylcobalamin [periplasm]. Adenosylcobalamin diffusion extracellular to periplasm, no gene assigned.
- Adenosylcobalamin [periplasm] + ATP [cytosol] + Water [cytosol] → Adenosylcobalamin [cytosol] + ADP [cytosol] + proton [cytosol] + hydrogenphosphate [cytosol]. Adenosylcobalamin transport via ABC system, periplasmatic, no gene assigned.